D. longicatena H1 (complicatedZ/CGP): Fatty acid biosynthesis
Organism: an organism or community that the file does not name
31 reactions and 12 genes.
The model file names no subsystems; reactions are grouped by the subsystem or pathway that their identifiers have in BiGG, VMH, KEGG or MetaCyc, so a group may be only a fragment of its pathway.

1. (3R)-3-Hydroxybutanoyl-[acyl-carrier-protein] hydro-lyase (rxn05334_c0), EC 2.3.1.85, 2.3.1.86, 4.2.1.58
   (R)-3-Hydroxyoctanoyl-[acyl-carrier protein] <=> H2O + (2E)-Octenoyl-[acp]  (cytosol)
   Genes: AJKBPMOI_00173

2. Octanoyl-[acyl-carrier protein]:malonyl-CoA C-acyltransferase(decarboxylating, oxoacyl- and enoyl-reducing) (rxn05325_c0), EC 1.3.1.9, 2.3.1.86
   NADH + H+ + (2E)-Octenoyl-[acp] => NAD + Octanoyl-ACP  (cytosol)
   Genes: AJKBPMOI_00168

3. Octanoyl-[acyl-carrier protein]:malonyl-[acyl-carrier-protein] C-acyltransferase (decarboxylating) (rxn05343_c0), EC 2.3.1.179, 2.3.1.180, 2.3.1.41
   Octanoyl-ACP + Malonyl-acyl-carrierprotein- => CO2 + 3-oxodecanoyl-acp + ACP  (cytosol)
   Genes: AJKBPMOI_00171

4. (3R)-3-Hydroxydecanoyl-[acyl-carrier-protein]:NADP+ oxidoreductase (rxn05338_c0), EC 1.1.1.100, 2.3.1.85, 2.3.1.86
   NADP + (R)-3-Hydroxydecanoyl-[acyl-carrier protein] <=> NADPH + H+ + 3-oxodecanoyl-acp  (cytosol)
   Genes: AJKBPMOI_00170

5. Malonyl-CoA:[acyl-carrier-protein] S-malonyltransferase (rxn05465_c0), EC 2.3.1.39, 2.3.1.85, 2.3.1.86
   H+ + Malonyl-CoA + ACP <=> CoA + Malonyl-acyl-carrierprotein-  (cytosol)
   Genes: AJKBPMOI_00169 or AJKBPMOI_01217 or AJKBPMOI_00167

6. butyryl-[acyl-carrier protein]:malonyl-[acyl-carrier-protein] C-acyltransferase (decarboxylating) (rxn05346_c0), EC 2.3.1.179, 2.3.1.180, 2.3.1.41
   Butyryl-ACP + Malonyl-acyl-carrierprotein- => CO2 + 3-Oxohexanoyl-[acp] + ACP  (cytosol)
   Genes: AJKBPMOI_00171

7. (3R)-3-Hydroxyhexanoyl-[acyl-carrier-protein]:NADP+ oxidoreductase (rxn05337_c0), EC 1.1.1.100, 2.3.1.85, 2.3.1.86
   NADP + D-3-Hydroxyhexanoyl-[acp] <=> NADPH + 3-Oxohexanoyl-[acp]  (cytosol)
   Genes: AJKBPMOI_00170

8. acetyl-CoA:[acyl-carrier-protein] S-acetyltransferase (rxn05349_c0), EC 2.3.1.179, 2.3.1.180, 2.3.1.38
   Acetyl-CoA + ACP <=> CoA + Acetyl-ACP  (cytosol)
   Genes: AJKBPMOI_01217 or AJKBPMOI_00167

9. Acyl-[acyl-carrier-protein]:malonyl-[acyl-carrier-protein] C-acyltransferase (decarboxylating) (rxn05347_c0), EC 2.3.1.179, 2.3.1.180, 2.3.1.41
   Malonyl-acyl-carrierprotein- + Acetyl-ACP => CO2 + Acetoacetyl-ACP + ACP  (cytosol)
   Genes: AJKBPMOI_00171

10. (3R)-3-Hydroxybutanoyl-[acyl-carrier protein]:NADP+ oxidoreductase (rxn05339_c0), EC 1.1.1.100, 2.3.1.85, 2.3.1.86
   NADP + (R)-3-Hydroxybutanoyl-[acyl-carrier protein] <=> NADPH + Acetoacetyl-ACP  (cytosol)
   Genes: AJKBPMOI_00170

11. hexanoyl-[acyl-carrier protein]:malonyl-[acyl-carrier-protein] C-acyltransferase (decarboxylating) (rxn05350_c0), EC 2.3.1.179, 2.3.1.180, 2.3.1.41
   H+ + Hexanoyl-ACP + Malonyl-acyl-carrierprotein- => CO2 + 3-oxooctanoyl-acp + ACP  (cytosol)
   Genes: AJKBPMOI_00171

12. (3R)-3-Hydroxyoctanoyl-[acyl-carrier-protein]:NADP+ oxidoreductase (rxn05341_c0), EC 1.1.1.100, 2.3.1.85, 2.3.1.86
   NADP + (R)-3-Hydroxyoctanoyl-[acyl-carrier protein] <=> NADPH + H+ + 3-oxooctanoyl-acp  (cytosol)
   Genes: AJKBPMOI_00170

13. FabH (rxn08766_c0), EC 2.3.1.180
   Acetyl-CoA + Malonyl-acyl-carrierprotein- => CoA + CO2 + Acetoacetyl-ACP  (cytosol)
   Genes: AJKBPMOI_00166

14. Decanoyl-[acyl-carrier protein]:malonyl-[acyl-carrier-protein] C-acyltransferase (decarboxylating) (rxn05348_c0), EC 2.3.1.179, 2.3.1.180, 2.3.1.41
   Decanoyl-ACP + Malonyl-acyl-carrierprotein- => CO2 + 3-oxododecanoyl-acp + ACP  (cytosol)
   Genes: AJKBPMOI_00171

15. (3R)-3-Hydroxydodecanoyl-[acyl-carrier-protein]:NADP+ oxidoreductase (rxn05340_c0), EC 1.1.1.100, 2.3.1.85, 2.3.1.86
   NADP + D-3-Hydroxydodecanoyl-[acp] <=> NADPH + 3-oxododecanoyl-acp  (cytosol)
   Genes: AJKBPMOI_00170

16. dodecanoyl-[acyl-carrier-protein]:malonyl-[acyl-carrier-protein] C-acyltransferase (decarboxylating) (rxn05345_c0), EC 2.3.1.179, 2.3.1.180, 2.3.1.41
   Dodecanoyl-ACP + Malonyl-acyl-carrierprotein- => CO2 + 3-oxotetradecanoyl-acp + ACP  (cytosol)
   Genes: AJKBPMOI_00171

17. (3R)-3-Hydroxytetradecanoyl-[acyl-carrier-protein]:NADP+ oxidoreductase (rxn05342_c0), EC 1.1.1.100, 2.3.1.85, 2.3.1.86
   NADP + HMA <=> NADPH + 3-oxotetradecanoyl-acp  (cytosol)
   Genes: AJKBPMOI_00170

18. Tetradecanoyl-[acyl-carrier protein]:malonyl-[acyl-carrier-protein] C-acyltransferase (decarboxylating) (rxn05344_c0), EC 2.3.1.179, 2.3.1.180, 2.3.1.41
   Myristoyl-ACP + Malonyl-acyl-carrierprotein- => CO2 + 3-oxohexadecanoyl-acp + ACP  (cytosol)
   Genes: AJKBPMOI_00171

19. (3R)-3-Hydroxypalmitoyl-[acyl-carrier-protein]:NADP+ oxidoreductase (rxn05336_c0), EC 1.1.1.100, 2.3.1.85, 2.3.1.86
   NADP + R-3-hydroxypalmitoyl-acyl-carrierprotein- <=> NADPH + 3-oxohexadecanoyl-acp  (cytosol)
   Genes: AJKBPMOI_00170

20. (3R)-3-Hydroxybutanoyl-[acyl-carrier-protein] hydro-lyase (rxn05329_c0), EC 4.2.1.58
   (R)-3-Hydroxybutanoyl-[acyl-carrier protein] <=> H2O + But-2-enoyl-[acyl-carrier protein]  (cytosol)
   Genes: AJKBPMOI_00173

21. Butyryl-[acyl-carrier protein]:malonyl-CoA C-acyltransferase(decarboxylating, oxoacyl- and enoyl-reducing) (rxn05322_c0), EC 1.3.1.9, 2.3.1.86
   NADH + 2 H+ + But-2-enoyl-[acyl-carrier protein] => NAD + Butyryl-ACP  (cytosol)
   Genes: AJKBPMOI_00168

22. (3R)-3-Hydroxypalmitoyl-[acyl-carrier-protein] hydro-lyase (rxn05335_c0), EC 2.3.1.85, 2.3.1.86, 4.2.1.59
   HMA <=> H2O + (2E)-Tetradecenoyl-[acp]  (cytosol)
   Genes: AJKBPMOI_00173

23. Tetradecanoyl-[acyl-carrier protein]:malonyl-CoA C-acyltransferase(decarboxylating, oxoacyl- and enoyl-reducing) (rxn05323_c0), EC 1.3.1.9, 2.3.1.86
   NADH + 2 H+ + (2E)-Tetradecenoyl-[acp] => NAD + Myristoyl-ACP  (cytosol)
   Genes: AJKBPMOI_00168

24. Decanoyl-[acyl-carrier protein]:malonyl-CoA C-acyltransferase(decarboxylating, oxoacyl- and enoyl-reducing) (rxn05327_c0), EC 1.3.1.9, 2.3.1.86
   NADH + 2 H+ + (2E)-Decenoyl-[acp] => NAD + Decanoyl-ACP  (cytosol)
   Genes: AJKBPMOI_00168

25. (3R)-3-Hydroxybutanoyl-[acyl-carrier-protein] hydro-lyase (rxn05330_c0), EC 2.3.1.85, 2.3.1.86, 4.2.1.58
   D-3-Hydroxyhexanoyl-[acp] <=> H2O + (2E)-Hexenoyl-[acp]  (cytosol)
   Genes: AJKBPMOI_00173

26. Hexanoyl-[acyl-carrier protein]:malonyl-CoA C-acyltransferase(decarboxylating, oxoacyl- and enoyl-reducing) (rxn05326_c0), EC 1.3.1.9, 2.3.1.86
   NADH + H+ + (2E)-Hexenoyl-[acp] => NAD + Hexanoyl-ACP  (cytosol)
   Genes: AJKBPMOI_00168

27. Palmitate:CoA ligase (AMP-forming) (rxn00947_c0), EC 6.2.1.3
   ATP + CoA + Palmitate => PPi + AMP + H+ + Palmitoyl-CoA  (cytosol)
   Genes: AJKBPMOI_01428

28. (3R)-3-Hydroxybutanoyl-[acyl-carrier-protein] hydro-lyase (rxn05331_c0), EC 2.3.1.85, 2.3.1.86, 4.2.1.58
   D-3-Hydroxydodecanoyl-[acp] <=> H2O + (2E)-Dodecenoyl-[acp]  (cytosol)
   Genes: AJKBPMOI_00173

29. Dodecanoyl-[acyl-carrier protein]:malonyl-CoA C-acyltransferase(decarboxylating, oxoacyl- and enoyl-reducing) (rxn05324_c0), EC 1.3.1.9, 2.3.1.86
   NADH + 2 H+ + (2E)-Dodecenoyl-[acp] => NAD + Dodecanoyl-ACP  (cytosol)
   Genes: AJKBPMOI_00168

30. Acetyl-CoA:carbon-dioxide ligase (ADP-forming) (rxn00533_c0), EC 6.4.1.2
   ATP + Acetyl-CoA + H2CO3 => ADP + Phosphate + H+ + Malonyl-CoA  (cytosol)
   Genes: AJKBPMOI_00940 or AJKBPMOI_00175 or AJKBPMOI_00942 or AJKBPMOI_00940

31. Hexadecanoyl-[acyl-carrier protein]:malonyl-CoA C-acyltransferase(decarboxylating, oxoacyl- and enoyl-reducing) (rxn05328_c0), EC 1.3.1.9, 2.3.1.86
   NADH + H+ + (2E)-Hexadecenoyl-[acp] => NAD + hexadecanoyl-acp  (cytosol)
   Genes: AJKBPMOI_00168

Genes: AJKBPMOI_00173, AJKBPMOI_00171, AJKBPMOI_00168, AJKBPMOI_00166, AJKBPMOI_00170, AJKBPMOI_00169, AJKBPMOI_01217, AJKBPMOI_00167, AJKBPMOI_01428, AJKBPMOI_00940, AJKBPMOI_00175, AJKBPMOI_00942